Pathway: Nitrogen cycle - Campylobacter sp. VBCF_01 NA2
KEGG pathway camv01310
Organism: Campylobacter sp. VBCF_01 NA2 (Prokaryotes > Bacteria > Campylobacterota > Campylobacter)
Derived from the reference map by orthology, which does not show that the pathway is active here.
Only part of this genome's gene assignments is listed here.
Class: Pathway map

## Reactions
- Nitrate => Nitrite. Nitrite + Acceptor + H2O <=> Nitrate + Reduced acceptor (R00798, EC 1.7.99.-). Catalysed by nitrate reductase (cytochrome): napA (PF027_05035).
- Nitrate => Nitrite. 2 Ferrocytochrome + Nitrate <=> 2 Ferricytochrome + Nitrite + H2O (R03071, EC 1.9.6.1). Catalysed by nitrate reductase (cytochrome): napA.
